A KEGG organism pathway
Organism: Clostridium saccharoperbutylacetonicum (Prokaryotes > Bacteria > Clostridia > Clostridium)
Derived from the reference map by orthology, which does not show that the pathway is active here.

Reaction sequence 1
(1) Pyruvate => (S)-2-Acetolactate. (S)-2-Acetolactate + CO2 <=> 2 Pyruvate (R00226, EC 2.2.1.6). Catalysed by acetolactate synthase I/II/III large subunit: ilvB1 (Cspa_c02800), alsS1 (Cspa_c16170), ilvB2 (Cspa_c32040), alsS2 (Cspa_c37470), ilvG (Cspa_c54110); acetolactate synthase I/III small subunit: ilvH (Cspa_c02740), Cspa_c32030.
(2) (S)-2-Acetolactate <=> 3-Hydroxy-3-methyl-2-oxobutanoic acid (R05071, EC 1.1.1.86). Catalysed by ketol-acid reductoisomerase: ilvC (Cspa_c02810).
(3) 3-Hydroxy-3-methyl-2-oxobutanoic acid => (R)-2,3-Dihydroxy-3-methylbutanoate. (R)-2,3-Dihydroxy-3-methylbutanoate + NADP+ <=> 3-Hydroxy-3-methyl-2-oxobutanoic acid + NADPH + H+ (R04440, EC 1.1.1.86). Catalysed by ketol-acid reductoisomerase: ilvC.
Alternative to steps 2-3: (S)-2-Acetolactate => (R)-2,3-Dihydroxy-3-methylbutanoate. (R)-2,3-Dihydroxy-3-methylbutanoate + NADP+ <=> (S)-2-Acetolactate + NADPH + H+ (R04439, EC 1.1.1.86). Catalysed by ketol-acid reductoisomerase: ilvC.
(4) (R)-2,3-Dihydroxy-3-methylbutanoate => 3-Methyl-2-oxobutanoic acid. (R)-2,3-Dihydroxy-3-methylbutanoate <=> 3-Methyl-2-oxobutanoic acid + H2O (R04441, EC 4.2.1.9). Catalysed by dihydroxy-acid dehydratase: ilvD1 (Cspa_c02790), ilvD2 (Cspa_c22390), ilvD3 (Cspa_c43630).
(5) 3-Methyl-2-oxobutanoic acid <=> L-Valine. L-Valine + 2-Oxoglutarate <=> 3-Methyl-2-oxobutanoic acid + L-Glutamate (R01214, EC 2.6.1.42). Catalysed by branched-chain amino acid aminotransferase: ilvE (Cspa_c11300), Cspa_c45950.
(6) New starting compound: 2-Oxobutanoate => (S)-2-Aceto-2-hydroxybutanoate. Pyruvate + 2-Oxobutanoate <=> (S)-2-Aceto-2-hydroxybutanoate + CO2 (R08648, EC 2.2.1.6). Catalysed by acetolactate synthase I/II/III large subunit: ilvB1, alsS1, ilvB2, alsS2, ilvG; acetolactate synthase I/III small subunit: ilvH, Cspa_c32030.
(7) (S)-2-Aceto-2-hydroxybutanoate <=> (R)-3-Hydroxy-3-methyl-2-oxopentanoate (R05069, EC 1.1.1.86). Catalysed by ketol-acid reductoisomerase: ilvC.
(8) (R)-3-Hydroxy-3-methyl-2-oxopentanoate => (R)-2,3-Dihydroxy-3-methylpentanoate. (R)-2,3-Dihydroxy-3-methylpentanoate + NADP+ <=> (R)-3-Hydroxy-3-methyl-2-oxopentanoate + NADPH + H+ (R05068, EC 1.1.1.86). Catalysed by ketol-acid reductoisomerase: ilvC.
(9) (R)-2,3-Dihydroxy-3-methylpentanoate => (S)-3-Methyl-2-oxopentanoic acid. (R)-2,3-Dihydroxy-3-methylpentanoate <=> (S)-3-Methyl-2-oxopentanoic acid + H2O (R05070, EC 4.2.1.9). Catalysed by dihydroxy-acid dehydratase: ilvD1, ilvD2, ilvD3.
(10) (S)-3-Methyl-2-oxopentanoic acid <=> L-Isoleucine. L-Isoleucine + 2-Oxoglutarate <=> (S)-3-Methyl-2-oxopentanoic acid + L-Glutamate (R02199, EC 2.6.1.42). Catalysed by branched-chain amino acid aminotransferase: ilvE, Cspa_c45950.

Reaction sequence 2 (genes listed for only part of it)
(1) L-Aspartate => 4-Phospho-L-aspartate. ATP + L-Aspartate <=> ADP + 4-Phospho-L-aspartate (R00480, EC 2.7.2.4). Catalysed by aspartate kinase: dapG (Cspa_c13490), Cspa_c44340.
(2) 4-Phospho-L-aspartate => L-Aspartate 4-semialdehyde. L-Aspartate 4-semialdehyde + Orthophosphate + NADP+ <=> 4-Phospho-L-aspartate + NADPH + H+ (R02291, EC 1.2.1.11). Catalysed by aspartate-semialdehyde dehydrogenase: asd1 (Cspa_c33910), asd2 (Cspa_c51860).
(3) L-Aspartate 4-semialdehyde => L-Homoserine. L-Homoserine + NAD+ <=> L-Aspartate 4-semialdehyde + NADH + H+ (R01773, EC 1.1.1.3). Catalysed by homoserine dehydrogenase: hom (Cspa_c25970). Alternatively: L-Homoserine + NADP+ <=> L-Aspartate 4-semialdehyde + NADPH + H+ (R01775, EC 1.1.1.3). Catalysed by homoserine dehydrogenase: hom.
(4) L-Homoserine => O-Succinyl-L-homoserine. Succinyl-CoA + L-Homoserine <=> CoA + O-Succinyl-L-homoserine (R01777, EC 2.3.1.46). Catalysed by homoserine O-succinyltransferase/O-acetyltransferase: metA (Cspa_c14800).
(5) O-Succinyl-L-homoserine => L-Cystathionine. O-Succinyl-L-homoserine + L-Cysteine <=> L-Cystathionine + Succinate (R03260, EC 2.5.1.48). Catalysed by cystathionine gamma-synthase: mccB (Cspa_c02940).
(6) From the product of step 3: L-Homoserine => O-Phospho-L-homoserine. ATP + L-Homoserine <=> ADP + O-Phospho-L-homoserine (R01771, EC 2.7.1.39). Catalysed by homoserine kinase: thrB (Cspa_c15070).
(7) O-Phospho-L-homoserine => L-Cystathionine. Reaction R13363. No gene is listed for this step.
(8) L-Cystathionine => L-Homocysteine. L-Cystathionine + H2O <=> L-Homocysteine + Ammonia + Pyruvate (R01286, EC 4.4.1.13). Catalysed by cysteine-S-conjugate beta-lyase: metC1 (Cspa_c02950), metC2 (Cspa_c14320); cysteine-S-conjugate beta-lyase: patB1 (Cspa_c29030), patB2 (Cspa_c35290).
(9) L-Homocysteine => L-Methionine. 5-Methyltetrahydrofolate + L-Homocysteine <=> Tetrahydrofolate + L-Methionine (R00946, EC 2.1.1.13). Catalysed by 5-methyltetrahydrofolate--homocysteine methyltransferase: metH2 (Cspa_c16100), metH3 (Cspa_c24010); methionine synthase / methylenetetrahydrofolate reductase (NADH): Cspa_c33490.

Reaction sequence 3
(1) 5-Phospho-alpha-D-ribose 1-diphosphate => 1-(5-Phospho-D-ribosyl)-ATP. 1-(5-Phospho-D-ribosyl)-ATP + Diphosphate <=> ATP + 5-Phospho-alpha-D-ribose 1-diphosphate (R01071, EC 2.4.2.17). Catalysed by ATP phosphoribosyltransferase: hisG (Cspa_c15330); ATP phosphoribosyltransferase regulatory subunit: hisZ (Cspa_c15320).
(2) 1-(5-Phospho-D-ribosyl)-ATP => Phosphoribosyl-AMP. 1-(5-Phospho-D-ribosyl)-ATP + H2O <=> Phosphoribosyl-AMP + Diphosphate (R04035, EC 3.6.1.31). Catalysed by phosphoribosyl-ATP pyrophosphohydrolase: hisE (Cspa_c15410).
(3) Phosphoribosyl-AMP => 5-(5-Phospho-D-ribosylaminoformimino)-1-(5-phosphoribosyl)-imidazole-4-carboxamide. Phosphoribosyl-AMP + H2O <=> 5-(5-Phospho-D-ribosylaminoformimino)-1-(5-phosphoribosyl)-imidazole-4-carboxamide (R04037, EC 3.5.4.19). Catalysed by phosphoribosyl-AMP cyclohydrolase: hisI (Cspa_c15400).
(4) 5-(5-Phospho-D-ribosylaminoformimino)-1-(5-phosphoribosyl)-imidazole-4-carboxamide <=> N-(5'-Phospho-D-1'-ribulosylformimino)-5-amino-1-(5''-phospho-D-ribosyl)-4-imidazolecarboxamide (R04640, EC 5.3.1.16). Catalysed by phosphoribosylformimino-5-aminoimidazole carboxamide ribotide isomerase: hisA (Cspa_c15380).
(5) N-(5'-Phospho-D-1'-ribulosylformimino)-5-amino-1-(5''-phospho-D-ribosyl)-4-imidazolecarboxamide => D-erythro-1-(Imidazol-4-yl)glycerol 3-phosphate. N-(5'-Phospho-D-1'-ribulosylformimino)-5-amino-1-(5''-phospho-D-ribosyl)-4-imidazolecarboxamide + L-Glutamine <=> D-erythro-1-(Imidazol-4-yl)glycerol 3-phosphate + 1-(5'-Phosphoribosyl)-5-amino-4-imidazolecarboxamide + L-Glutamate (R04558, EC 4.3.2.10). Catalysed by imidazole glycerol-phosphate synthase subunit HisF: hisF (Cspa_c15390); imidazole glycerol-phosphate synthase subunit HisH: hisH (Cspa_c15370).
(6) D-erythro-1-(Imidazol-4-yl)glycerol 3-phosphate => 3-(Imidazol-4-yl)-2-oxopropyl phosphate. D-erythro-1-(Imidazol-4-yl)glycerol 3-phosphate <=> 3-(Imidazol-4-yl)-2-oxopropyl phosphate + H2O (R03457, EC 4.2.1.19). Catalysed by imidazoleglycerol-phosphate dehydratase: hisB (Cspa_c15360).
(7) 3-(Imidazol-4-yl)-2-oxopropyl phosphate => L-Histidinol phosphate. L-Histidinol phosphate + 2-Oxoglutarate <=> 3-(Imidazol-4-yl)-2-oxopropyl phosphate + L-Glutamate (R03243, EC 2.6.1.9). Catalysed by histidinol-phosphate aminotransferase: hisC1 (Cspa_c14220), hisC2 (Cspa_c15350), hisC3 (Cspa_c33730).
(8) L-Histidinol phosphate => L-Histidinol. L-Histidinol phosphate + H2O <=> L-Histidinol + Orthophosphate (R03013, EC 3.1.3.15). Catalysed by histidinol-phosphatase (PHP family): hisK1 (Cspa_c29850), hisK2 (Cspa_c31860).
(9) L-Histidinol => L-Histidinal. L-Histidinol + NAD+ <=> L-Histidinal + NADH + H+ (R03012, EC 1.1.1.23). Catalysed by histidinol dehydrogenase: hisD (Cspa_c15340).
(10) L-Histidinal => L-Histidine. L-Histidinal + H2O + NAD+ <=> L-Histidine + NADH + H+ (R01163, EC 1.1.1.23). Catalysed by histidinol dehydrogenase: hisD.

Reaction sequence 4
(1) Chorismate => Anthranilate. Chorismate + Ammonia <=> Anthranilate + Pyruvate + H2O (R00985, EC 4.1.3.27). Catalysed by anthranilate synthase component I: trpE (Cspa_c30490); anthranilate synthase component II: pabA (Cspa_c30500). Alternatively: Chorismate + L-Glutamine <=> Anthranilate + Pyruvate + L-Glutamate (R00986, EC 4.1.3.27). Catalysed by anthranilate synthase component I: trpE; anthranilate synthase component II: pabA.
(2) Anthranilate => N-(5-Phospho-D-ribosyl)anthranilate. N-(5-Phospho-D-ribosyl)anthranilate + Diphosphate <=> Anthranilate + 5-Phospho-alpha-D-ribose 1-diphosphate (R01073, EC 2.4.2.18). Catalysed by anthranilate phosphoribosyltransferase: trpD (Cspa_c30510).
(3) N-(5-Phospho-D-ribosyl)anthranilate <=> 1-(2-Carboxyphenylamino)-1-deoxy-D-ribulose 5-phosphate (R03509, EC 5.3.1.24). Catalysed by phosphoribosylanthranilate isomerase: trpF (Cspa_c30530).
(4) 1-(2-Carboxyphenylamino)-1-deoxy-D-ribulose 5-phosphate => Indoleglycerol phosphate. 1-(2-Carboxyphenylamino)-1-deoxy-D-ribulose 5-phosphate <=> Indoleglycerol phosphate + CO2 + H2O (R03508, EC 4.1.1.48). Catalysed by indole-3-glycerol phosphate synthase: trpC (Cspa_c30520).
(5) Indoleglycerol phosphate => L-Tryptophan. L-Serine + Indoleglycerol phosphate <=> L-Tryptophan + D-Glyceraldehyde 3-phosphate + H2O (R02722, EC 4.2.1.20). Catalysed by tryptophan synthase alpha chain: trpA (Cspa_c30550); tryptophan synthase beta chain: trpB (Cspa_c30540).

Reaction sequence 5
(1) Glycerone phosphate <=> D-Glyceraldehyde 3-phosphate. D-Glyceraldehyde 3-phosphate <=> Glycerone phosphate (R01015, EC 5.3.1.1). Catalysed by triosephosphate isomerase (TIM): tpiA (Cspa_c51100).
(2) D-Glyceraldehyde 3-phosphate <=> 3-Phospho-D-glyceroyl phosphate. D-Glyceraldehyde 3-phosphate + Orthophosphate + NAD+ <=> 3-Phospho-D-glyceroyl phosphate + NADH + H+ (R01061, EC 1.2.1.12). Catalysed by glyceraldehyde 3-phosphate dehydrogenase (phosphorylating): gap (Cspa_c51120).
(3) 3-Phospho-D-glyceroyl phosphate <=> 3-Phospho-D-glycerate. ATP + 3-Phospho-D-glycerate <=> ADP + 3-Phospho-D-glyceroyl phosphate (R01512, EC 2.7.2.3). Catalysed by phosphoglycerate kinase: pgk (Cspa_c51110).
(4) 3-Phospho-D-glycerate <=> 2-Phospho-D-glycerate. 2-Phospho-D-glycerate <=> 3-Phospho-D-glycerate (R01518, EC 5.4.2.11, 5.4.2.12). Catalysed by 2,3-bisphosphoglycerate-dependent phosphoglycerate mutase: gpmA2 (Cspa_c42660); 2,3-bisphosphoglycerate-independent phosphoglycerate mutase: gpmI (Cspa_c51090).
(5) 2-Phospho-D-glycerate <=> Phosphoenolpyruvate. 2-Phospho-D-glycerate <=> Phosphoenolpyruvate + H2O (R00658, EC 4.2.1.11). Catalysed by enolase 1/2/3: eno1 (Cspa_c43930), eno2 (Cspa_c51060).
(6) Phosphoenolpyruvate => Pyruvate. ATP + Pyruvate <=> ADP + Phosphoenolpyruvate (R00200, EC 2.7.1.40). Catalysed by pyruvate kinase: pyk1 (Cspa_c43970), pykF (Cspa_c52440), pyk2 (Cspa_c55050).

Reaction sequence 6
(1) L-Glutamate => N-Acetyl-L-glutamate. Acetyl-CoA + L-Glutamate <=> CoA + N-Acetyl-L-glutamate (R00259, EC 2.3.1.1). Catalysed by glutamate N-acetyltransferase / amino-acid N-acetyltransferase: argJ (Cspa_c07980); N-acetylglutamate synthase: Cspa_c37860.
(2) N-Acetyl-L-glutamate => N-Acetyl-L-glutamate 5-phosphate. ATP + N-Acetyl-L-glutamate <=> ADP + N-Acetyl-L-glutamate 5-phosphate (R02649, EC 2.7.2.8). Catalysed by acetylglutamate kinase: argB (Cspa_c07970).
(3) N-Acetyl-L-glutamate 5-phosphate => N-Acetyl-L-glutamate 5-semialdehyde. N-Acetyl-L-glutamate 5-semialdehyde + Orthophosphate + NADP+ <=> N-Acetyl-L-glutamate 5-phosphate + NADPH + H+ (R03443, EC 1.2.1.38). Catalysed by N-acetyl-gamma-glutamyl-phosphate reductase: argC (Cspa_c07990).
(4) N-Acetyl-L-glutamate 5-semialdehyde => N-Acetylornithine. N-Acetylornithine + 2-Oxoglutarate <=> N-Acetyl-L-glutamate 5-semialdehyde + L-Glutamate (R02283, EC 2.6.1.11). Catalysed by acetylornithine/N-succinyldiaminopimelate aminotransferase: argD (Cspa_c07960).
(5) N-Acetylornithine => L-Ornithine. N-Acetylornithine + L-Glutamate <=> L-Ornithine + N-Acetyl-L-glutamate (R02282, EC 2.3.1.35). Catalysed by glutamate N-acetyltransferase / amino-acid N-acetyltransferase: argJ.

Reaction sequence 7
(1) D-Fructose 6-phosphate + D-Glyceraldehyde 3-phosphate <=> D-Erythrose 4-phosphate + D-Xylulose 5-phosphate (R01067, EC 2.2.1.1). Catalysed by transketolase: tkt1 (Cspa_c23580), Cspa_c43450, Cspa_c43460, tkt2 (Cspa_c46720), tkt3 (Cspa_c46850), Cspa_c48330, Cspa_c48340, tktB (Cspa_c55240), tktA (Cspa_c55250).
(2) D-Erythrose 4-phosphate + D-Fructose 6-phosphate <=> Sedoheptulose 7-phosphate + D-Glyceraldehyde 3-phosphate. Sedoheptulose 7-phosphate + D-Glyceraldehyde 3-phosphate <=> D-Erythrose 4-phosphate + D-Fructose 6-phosphate (R08575, EC 2.2.1.2). Catalysed by transaldolase: Cspa_c23570, Cspa_c43440, tal (Cspa_c46740), Cspa_c46910.
(3) Sedoheptulose 7-phosphate + D-Glyceraldehyde 3-phosphate <=> D-Ribose 5-phosphate + D-Xylulose 5-phosphate (R01641, EC 2.2.1.1). Catalysed by transketolase: tkt1, Cspa_c43450, Cspa_c43460, tkt2, tkt3, Cspa_c48330, Cspa_c48340, tktB, tktA.
(4) D-Xylulose 5-phosphate <=> D-Ribulose 5-phosphate. D-Ribulose 5-phosphate <=> D-Xylulose 5-phosphate (R01529, EC 5.1.3.1). Catalysed by ribulose-phosphate 3-epimerase: rpe (Cspa_c12900).
(5) D-Ribulose 5-phosphate <=> D-Ribose 5-phosphate. D-Ribose 5-phosphate <=> D-Ribulose 5-phosphate (R01056, EC 5.3.1.6). Catalysed by ribose 5-phosphate isomerase A: rpiA1 (Cspa_c30010), rpiA2 (Cspa_c34030); ribose 5-phosphate isomerase B: Cspa_c06140.

Reaction sequence 8
(1) D-Ribulose 5-phosphate + Formaldehyde <=> D-arabino-Hex-3-ulose 6-phosphate (R05338, EC 4.1.2.43). Catalysed by 3-hexulose-6-phosphate synthase: Cspa_c49610.
(2) D-arabino-Hex-3-ulose 6-phosphate <=> D-Fructose 6-phosphate (R05339, EC 5.3.1.27). Catalysed by 6-phospho-3-hexuloisomerase: Cspa_c49600.
(3) D-Fructose 6-phosphate <=> D-Fructose 1,6-bisphosphate. ATP + D-Fructose 6-phosphate <=> ADP + D-Fructose 1,6-bisphosphate (R00756, EC 2.7.1.11). Catalysed by 6-phosphofructokinase 1: pfkA2 (Cspa_c55060); ATP-dependent phosphofructokinase / diphosphate-dependent phosphofructokinase: pfkA1 (Cspa_c10840), pfp (Cspa_c51240).
(4) D-Fructose 1,6-bisphosphate <=> D-Glyceraldehyde 3-phosphate. D-Fructose 1,6-bisphosphate <=> Glycerone phosphate + D-Glyceraldehyde 3-phosphate (R01068, EC 4.1.2.13). Catalysed by fructose-bisphosphate aldolase, class II: fba1 (Cspa_c33140), fba2 (Cspa_c39950), iolJ (Cspa_c39960).

Reaction sequence 9
(1) 3-Phospho-D-glycerate <=> 3-Phosphonooxypyruvate. 3-Phospho-D-glycerate + NAD+ <=> 3-Phosphonooxypyruvate + NADH + H+ (R01513, EC 1.1.1.95). Catalysed by D-3-phosphoglycerate dehydrogenase / 2-oxoglutarate reductase: gyaR (Cspa_c47580), serA1 (Cspa_c49980), serA2 (Cspa_c56090).
(2) 3-Phosphonooxypyruvate <=> O-Phospho-L-serine. O-Phospho-L-serine + 2-Oxoglutarate <=> 3-Phosphonooxypyruvate + L-Glutamate (R04173, EC 2.6.1.52). Catalysed by phosphoserine aminotransferase: serC (Cspa_c00890).
(3) O-Phospho-L-serine => L-Serine. O-Phospho-L-serine + H2O <=> L-Serine + Orthophosphate (R00582, EC 3.1.3.3). Catalysed by phosphoserine phosphatase: pspA (Cspa_c27790).

Reaction sequence 10
(1) L-Glutamate => L-Glutamyl 5-phosphate. ATP + L-Glutamate <=> ADP + L-Glutamyl 5-phosphate (R00239, EC 2.7.2.11). Catalysed by glutamate 5-kinase: proB (Cspa_c00380).
(2) L-Glutamyl 5-phosphate => L-Glutamate 5-semialdehyde. L-Glutamate 5-semialdehyde + Orthophosphate + NADP+ <=> L-Glutamyl 5-phosphate + NADPH + H+ (R03313, EC 1.2.1.41). Catalysed by glutamate-5-semialdehyde dehydrogenase: proA (Cspa_c00390).
(3) L-Glutamate 5-semialdehyde => (S)-1-Pyrroline-5-carboxylate. L-Glutamate 5-semialdehyde <=> (S)-1-Pyrroline-5-carboxylate + H2O (R03314). Non-enzymatic.
(4) (S)-1-Pyrroline-5-carboxylate => L-Proline. L-Proline + NADP+ <=> (S)-1-Pyrroline-5-carboxylate + NADPH + H+ (R01251, EC 1.5.1.2). Catalysed by pyrroline-5-carboxylate reductase: proC (Cspa_c58150).

Reaction sequence 11
(1) Carbamoyl phosphate + L-Ornithine => L-Citrulline. Carbamoyl phosphate + L-Ornithine <=> Orthophosphate + L-Citrulline (R01398, EC 2.1.3.3). Catalysed by ornithine carbamoyltransferase: argF (Cspa_c07950), arcB (Cspa_c24840).
(2) L-Citrulline + L-Aspartate => N-(L-Arginino)succinate. ATP + L-Citrulline + L-Aspartate <=> AMP + Diphosphate + N-(L-Arginino)succinate (R01954, EC 6.3.4.5). Catalysed by argininosuccinate synthase: argG (Cspa_c08010).
(3) N-(L-Arginino)succinate => L-Arginine + Fumarate. N-(L-Arginino)succinate <=> Fumarate + L-Arginine (R01086, EC 4.3.2.1). Catalysed by argininosuccinate lyase: argH (Cspa_c08000).

Reaction sequence 12
(1) L-Serine => O-Acetyl-L-serine. L-Serine + Acetyl-CoA <=> O-Acetyl-L-serine + CoA (R00586, EC 2.3.1.30). Catalysed by serine O-acetyltransferase: cysE (Cspa_c51300).
(2) O-Acetyl-L-serine + Hydrogen sulfide => L-Cysteine. O-Acetyl-L-serine + Hydrogen sulfide <=> L-Cysteine + Acetate (R00897, EC 2.5.1.47). Catalysed by cysteine synthase: cysK1 (Cspa_c13860), mccA (Cspa_c14330), Cspa_c17650, cysK2 (Cspa_c46380), cysK3 (Cspa_c51310).

Reaction sequence 13 (genes listed for only part of it)
(1) L-Aspartate => 4-Phospho-L-aspartate. Reaction R00480 (dapG, Cspa_c44340), as in step 1 of reaction sequence 2.
(2) 4-Phospho-L-aspartate => L-Aspartate 4-semialdehyde. Reaction R02291 (asd1, asd2), as in step 2 of reaction sequence 2.
(3) L-Aspartate 4-semialdehyde => (2S,4S)-4-Hydroxy-2,3,4,5-tetrahydrodipicolinate. L-Aspartate 4-semialdehyde + Pyruvate <=> (2S,4S)-4-Hydroxy-2,3,4,5-tetrahydrodipicolinate + H2O (R10147, EC 4.3.3.7). Catalysed by 4-hydroxy-tetrahydrodipicolinate synthase: dapA1 (Cspa_c33920), dapA2 (Cspa_c39860), dapA3 (Cspa_c54530), dapA4 (Cspa_c57520).
(4) (2S,4S)-4-Hydroxy-2,3,4,5-tetrahydrodipicolinate => 2,3,4,5-Tetrahydrodipicolinate. 2,3,4,5-Tetrahydrodipicolinate + NAD+ + H2O <=> (2S,4S)-4-Hydroxy-2,3,4,5-tetrahydrodipicolinate + NADH + H+ (R04198, EC 1.17.1.8). Catalysed by 4-hydroxy-tetrahydrodipicolinate reductase: dapB (Cspa_c33930). Alternatively: 2,3,4,5-Tetrahydrodipicolinate + NADP+ + H2O <=> (2S,4S)-4-Hydroxy-2,3,4,5-tetrahydrodipicolinate + NADPH + H+ (R04199, EC 1.17.1.8). Catalysed by 4-hydroxy-tetrahydrodipicolinate reductase: dapB.
(5) 2,3,4,5-Tetrahydrodipicolinate => N-Succinyl-2-L-amino-6-oxoheptanedioate. Succinyl-CoA + 2,3,4,5-Tetrahydrodipicolinate + H2O <=> CoA + N-Succinyl-2-L-amino-6-oxoheptanedioate (R04365, EC 2.3.1.117). Catalysed by 2,3,4,5-tetrahydropyridine-2,6-dicarboxylate N-succinyltransferase: dapH (Cspa_c35140).
(6) N-Succinyl-2-L-amino-6-oxoheptanedioate => N-Succinyl-LL-2,6-diaminoheptanedioate. N-Succinyl-LL-2,6-diaminoheptanedioate + 2-Oxoglutarate <=> N-Succinyl-2-L-amino-6-oxoheptanedioate + L-Glutamate (R04475, EC 2.6.1.17). Catalysed by acetylornithine/N-succinyldiaminopimelate aminotransferase: argD.
(7) N-Succinyl-LL-2,6-diaminoheptanedioate => LL-2,6-Diaminoheptanedioate. Reaction R02734. No gene is listed for this step.
(8) LL-2,6-Diaminoheptanedioate <=> meso-2,6-Diaminoheptanedioate (R02735, EC 5.1.1.7). Catalysed by diaminopimelate epimerase: dapF (Cspa_c26460).
(9) meso-2,6-Diaminoheptanedioate => L-Lysine. meso-2,6-Diaminoheptanedioate <=> L-Lysine + CO2 (R00451, EC 4.1.1.20). Catalysed by diaminopimelate decarboxylase: lysA (Cspa_c54650).

Reaction sequence 14 (genes listed for only part of it)
(1) Phosphoenolpyruvate + D-Erythrose 4-phosphate => 2-Dehydro-3-deoxy-D-arabino-heptonate 7-phosphate. Phosphoenolpyruvate + D-Erythrose 4-phosphate + H2O <=> 2-Dehydro-3-deoxy-D-arabino-heptonate 7-phosphate + Orthophosphate (R01826, EC 2.5.1.54). Catalysed by 3-deoxy-7-phosphoheptulonate synthase: aroG (Cspa_c24750); 3-deoxy-7-phosphoheptulonate synthase: aroF (Cspa_c53030).
(2) 2-Dehydro-3-deoxy-D-arabino-heptonate 7-phosphate => 3-Dehydroquinate. 2-Dehydro-3-deoxy-D-arabino-heptonate 7-phosphate <=> 3-Dehydroquinate + Orthophosphate (R03083, EC 4.2.3.4). Catalysed by 3-dehydroquinate synthase: aroB (Cspa_c53090).
(3) 3-Dehydroquinate => 3-Dehydroshikimate. 3-Dehydroquinate <=> 3-Dehydroshikimate + H2O (R03084, EC 4.2.1.10). Catalysed by 3-dehydroquinate dehydratase I: aroD (Cspa_c52880); 3-dehydroquinate dehydratase II: aroQ (Cspa_c50140).
(4) 3-Dehydroshikimate => Shikimate. Reaction R02413. No gene is listed for this step.
(5) Shikimate => Shikimate 3-phosphate. ATP + Shikimate <=> ADP + Shikimate 3-phosphate (R02412, EC 2.7.1.71). Catalysed by shikimate kinase: aroK (Cspa_c53040).
(6) Shikimate 3-phosphate => 5-O-(1-Carboxyvinyl)-3-phosphoshikimate. Phosphoenolpyruvate + Shikimate 3-phosphate <=> Orthophosphate + 5-O-(1-Carboxyvinyl)-3-phosphoshikimate (R03460, EC 2.5.1.19). Catalysed by 3-phosphoshikimate 1-carboxyvinyltransferase: aroA (Cspa_c53080).
(7) 5-O-(1-Carboxyvinyl)-3-phosphoshikimate => Chorismate. 5-O-(1-Carboxyvinyl)-3-phosphoshikimate <=> Chorismate + Orthophosphate (R01714, EC 4.2.3.5). Catalysed by chorismate synthase: aroC (Cspa_c53070).

Reaction sequence 15
(1) Chorismate <=> Prephenate (R01715, EC 5.4.99.5). Catalysed by chorismate mutase: Cspa_c15080; chorismate mutase / prephenate dehydratase: Cspa_c53060.
(2) Prephenate => Phenylpyruvate. Prephenate <=> Phenylpyruvate + H2O + CO2 (R01373, EC 4.2.1.51). Catalysed by chorismate mutase / prephenate dehydratase: Cspa_c53060.
(3) Phenylpyruvate => L-Phenylalanine. L-Phenylalanine + 2-Oxoglutarate <=> Phenylpyruvate + L-Glutamate (R00694, EC 2.6.1.1, 2.6.1.9). Catalysed by aspartate aminotransferase: aspB (Cspa_c45970); histidinol-phosphate aminotransferase: hisC1, hisC2, hisC3; aspartate aminotransferase: Cspa_c35220.

Reaction sequence 16
(1) Chorismate => Prephenate. Reaction R01715 (Cspa_c15080, Cspa_c53060), as in step 1 of reaction sequence 15.
(2) Prephenate => 3-(4-Hydroxyphenyl)pyruvate. Prephenate + NAD+ <=> 3-(4-Hydroxyphenyl)pyruvate + CO2 + NADH + H+ (R01728, EC 1.3.1.12). Catalysed by prephenate dehydrogenase: tyrA (Cspa_c53020).
(3) 3-(4-Hydroxyphenyl)pyruvate => L-Tyrosine. L-Tyrosine + 2-Oxoglutarate <=> 3-(4-Hydroxyphenyl)pyruvate + L-Glutamate (R00734, EC 2.6.1.1, 2.6.1.9). Catalysed by aspartate aminotransferase: aspB; histidinol-phosphate aminotransferase: hisC1, hisC2, hisC3; aspartate aminotransferase: Cspa_c35220.

Reaction sequence 17 (genes listed for only part of it)
(1) Pyruvate => (R)-2-Methylmalate. Reaction R07399. No gene is listed for this step.
(2) (R)-2-Methylmalate => 2-Methylmaleate. (R)-2-Methylmalate <=> 2-Methylmaleate + H2O (R03896, EC 4.2.1.35). Catalysed by 3-isopropylmalate/(R)-2-methylmalate dehydratase large subunit: leuC2 (Cspa_c02760); 3-isopropylmalate/(R)-2-methylmalate dehydratase small subunit: leuD (Cspa_c02770).
(3) 2-Methylmaleate => D-erythro-3-Methylmalate. 2-Methylmaleate + H2O <=> D-erythro-3-Methylmalate (R03898, EC 4.2.1.35). Catalysed by 3-isopropylmalate/(R)-2-methylmalate dehydratase large subunit: leuC2; 3-isopropylmalate/(R)-2-methylmalate dehydratase small subunit: leuD.
(4) D-erythro-3-Methylmalate => 2-Oxobutanoate. 2-Oxobutanoate + CO2 + NADH + H+ <=> D-erythro-3-Methylmalate + NAD+ (R00994, EC 1.1.1.85). Catalysed by 3-isopropylmalate dehydrogenase: leuB (Cspa_c02780).

Reaction sequence 18 (genes listed for only part of it)
(1) L-Methionine => S-Adenosyl-L-methionine. Orthophosphate + Diphosphate + S-Adenosyl-L-methionine <=> ATP + L-Methionine + H2O (R00177, EC 2.5.1.6). Catalysed by S-adenosylmethionine synthetase: metK (Cspa_c06430).
(2) S-Adenosyl-L-methionine => S-Adenosyl-L-homocysteine. Reaction R10404. No gene is listed for this step.
(3) S-Adenosyl-L-homocysteine => S-Ribosyl-L-homocysteine. S-Adenosyl-L-homocysteine + H2O <=> S-Ribosyl-L-homocysteine + Adenine (R00194, EC 3.2.2.9). Catalysed by adenosylhomocysteine nucleosidase: mtnN (Cspa_c55940).
(4) S-Ribosyl-L-homocysteine => L-Homocysteine. S-Ribosyl-L-homocysteine <=> (S)-4,5-Dihydroxypentane-2,3-dione + L-Homocysteine (R01291, EC 4.4.1.21). Catalysed by S-ribosylhomocysteine lyase: luxS (Cspa_c38640).
(5) L-Homocysteine => L-Cystathionine. Reaction R10305. No gene is listed for this step.
(6) L-Cystathionine => L-Cysteine. Reaction R01001. No gene is listed for this step.

Reaction sequence 19 (genes listed for only part of it)
(1) Oxaloacetate + Acetyl-CoA => Citrate. Reaction R00351. No gene is listed for this step.
(2) Citrate => Isocitrate. Citrate <=> cis-Aconitate + H2O (R01325, EC 4.2.1.3). Catalysed by aconitate hydratase A / 2-methylisocitrate dehydratase: leuC1 (Cspa_c00810). Then: Isocitrate <=> cis-Aconitate + H2O (R01900, EC 4.2.1.3). Catalysed by aconitate hydratase A / 2-methylisocitrate dehydratase: leuC1. Alternatively: Citrate <=> Isocitrate (R01324, EC 4.2.1.3). Catalysed by aconitate hydratase A / 2-methylisocitrate dehydratase: leuC1.
(3) Isocitrate => 2-Oxoglutarate. Isocitrate + NADP+ <=> Oxalosuccinate + NADPH + H+ (R01899, EC 1.1.1.42). Catalysed by isocitrate dehydrogenase: icd (Cspa_c44110). Then: Oxalosuccinate <=> 2-Oxoglutarate + CO2 (R00268, EC 1.1.1.42). Catalysed by isocitrate dehydrogenase: icd. Alternatively: Isocitrate + NADP+ <=> 2-Oxoglutarate + CO2 + NADPH + H+ (R00267, EC 1.1.1.42). Catalysed by isocitrate dehydrogenase: icd.

Further reactions
L-Threonine => 2-Oxobutanoate. L-Threonine <=> 2-Oxobutanoate + Ammonia (R00996, EC 4.3.1.19). Catalysed by threonine dehydratase: ilvA (Cspa_c26050).
O-Phospho-L-homoserine => L-Threonine. O-Phospho-L-homoserine + H2O <=> L-Threonine + Orthophosphate (R01466, EC 4.2.3.1). Catalysed by threonine synthase: thrC (Cspa_c15060).
L-Arogenate => L-Phenylalanine. L-Arogenate <=> L-Phenylalanine + H2O + CO2 (R00691, EC 4.2.1.51). Catalysed by chorismate mutase / prephenate dehydratase: Cspa_c53060.
D-Ribose 5-phosphate => 5-Phospho-alpha-D-ribose 1-diphosphate. ATP + D-Ribose 5-phosphate <=> AMP + 5-Phospho-alpha-D-ribose 1-diphosphate (R01049, EC 2.7.6.1). Catalysed by ribose-phosphate pyrophosphokinase: prs1 (Cspa_c01050), prs2 (Cspa_c24710), Cspa_c31750.
Pyruvate => Oxaloacetate. ATP + Pyruvate + HCO3- <=> ADP + Orthophosphate + Oxaloacetate (R00344, EC 6.4.1.1). Catalysed by pyruvate carboxylase: pyc (Cspa_c56330).
3-Methyl-2-oxobutanoic acid => alpha-Isopropylmalate. alpha-Isopropylmalate + CoA <=> Acetyl-CoA + 3-Methyl-2-oxobutanoic acid + H2O (R01213, EC 2.3.3.13). Catalysed by 2-isopropylmalate synthase: leuA2 (Cspa_c02750), leuA3 (Cspa_c33760).
alpha-Isopropylmalate => (2R,3S)-3-Isopropylmalate. (2R,3S)-3-Isopropylmalate <=> alpha-Isopropylmalate (R10170, EC 4.2.1.33). Catalysed by 3-isopropylmalate/(R)-2-methylmalate dehydratase large subunit: leuC2; 3-isopropylmalate/(R)-2-methylmalate dehydratase small subunit: leuD.
(2R,3S)-3-Isopropylmalate => 4-Methyl-2-oxopentanoate. (2R,3S)-3-Isopropylmalate + NAD+ <=> 4-Methyl-2-oxopentanoate + CO2 + NADH + H+ (R10052, EC 1.1.1.85). Catalysed by 3-isopropylmalate dehydrogenase: leuB.
L-Aspartate <=> Oxaloacetate. L-Aspartate + 2-Oxoglutarate <=> Oxaloacetate + L-Glutamate (R00355, EC 2.6.1.1). Catalysed by aspartate aminotransferase: aspB; aspartate aminotransferase: Cspa_c35220.
L-Aspartate => L-Asparagine. ATP + L-Aspartate + L-Glutamine + H2O <=> AMP + Diphosphate + L-Asparagine + L-Glutamate (R00578, EC 6.3.5.4). Catalysed by asparagine synthase (glutamine-hydrolysing): asnO (Cspa_c11210).
L-Glutamate => L-Glutamine. ATP + L-Glutamate + Ammonia <=> ADP + Orthophosphate + L-Glutamine (R00253, EC 6.3.1.2). Catalysed by glutamine synthetase: glnA1 (Cspa_c44270), glnA2 (Cspa_c44330).
L-Glutamine => L-Glutamate. 2 L-Glutamate + NADP+ <=> L-Glutamine + 2-Oxoglutarate + NADPH + H+ (R00114, EC 1.4.1.13). Catalysed by glutamate synthase (NADPH) large chain: gltB2 (Cspa_c44310); glutamate synthase (NADPH) small chain: sudA1 (Cspa_c27850), sudA4 (Cspa_c33480), Cspa_c37330, gltB1 (Cspa_c44300), Cspa_c50700.
L-Threonine <=> Glycine. L-Threonine <=> Glycine + Acetaldehyde (R00751, EC 4.1.2.48). Catalysed by threonine aldolase: ltaE (Cspa_c16370).
Glycine <=> L-Serine. 5,10-Methylenetetrahydrofolate + Glycine + H2O <=> Tetrahydrofolate + L-Serine (R00945, EC 2.1.2.1). Catalysed by glycine hydroxymethyltransferase: glyA (Cspa_c28090).
L-Serine => Pyruvate. L-Serine <=> Pyruvate + Ammonia (R00220, EC 4.3.1.17, 4.3.1.19). Catalysed by L-serine dehydratase: sdaAB (Cspa_c08310), sdaAA (Cspa_c08320); threonine dehydratase: ilvA.
(S)-1-Pyrroline-5-carboxylate => L-Proline. L-Proline + NAD+ <=> (S)-1-Pyrroline-5-carboxylate + NADH + H+ (R01248, EC 1.5.1.2). Catalysed by pyrroline-5-carboxylate reductase: proC.
O-Phospho-L-serine => L-Cysteine. O-Phospho-L-serine + Hydrogen sulfide <=> L-Cysteine + Orthophosphate (R07274, EC 2.5.1.47). Catalysed by cysteine synthase: cysK1, mccA, Cspa_c17650, cysK2, cysK3.
L-Histidinol => L-Histidine. L-Histidinol + 2 NAD+ + H2O <=> L-Histidine + 2 NADH + 2 H+ (R01158, EC 1.1.1.23). Catalysed by histidinol dehydrogenase: hisD.
L-Leucine <=> 4-Methyl-2-oxopentanoate. L-Leucine + 2-Oxoglutarate <=> 4-Methyl-2-oxopentanoate + L-Glutamate (R01090, EC 2.6.1.42). Catalysed by branched-chain amino acid aminotransferase: ilvE, Cspa_c45950.

The pathway described above: Biosynthesis of amino acids - Clostridium saccharoperbutylacetonicum
KEGG pathway csr01230
Class: Pathway map

This map presents a modular architecture of the biosynthesis pathways of twenty amino acids, which may be viewed as consisting of the core part and its extensions. The core part is the KEGG module for conversion of three-carbon compounds from glyceraldehyde-3P to pyruvate, together with the pathways around serine and glycine. This KEGG module is the most conserved one in the KEGG MODULE database and is found in almost all the completely sequenced genomes. The extensions are the pathways containing the reaction modules RM001, RM033, RM032, and RM002 for biosynthesis of branched-chain amino acids (left) and basic amino acids (bottom), and the pathways for biosynthesis of histidine and aromatic amino acids (top right). It is interesting to note that the so-called essential amino acids that cannot be synthesized in human and other organisms generally appear in these extensions. Furthermore, the bottom extension of basic amino acids appears to be most divergent containing multiple pathways for lysine biosynthesis and multiple gene sets for arginine biosynthesis.

Modules complete in this genome
Valine/isoleucine biosynthesis, pyruvate => valine / 2-oxobutanoate => isoleucine (M00019)
Serine biosynthesis, glycerate-3P => serine (M00020)
Cysteine biosynthesis, serine => cysteine (M00021)
Tryptophan biosynthesis, chorismate => tryptophan (M00023)
Histidine biosynthesis, PRPP => histidine (M00026)
Ornithine biosynthesis, glutamate => ornithine (M00028)
Formaldehyde assimilation, ribulose monophosphate pathway (M00345)
Glycolysis, core module involving three-carbon compounds (M00002)
PRPP biosynthesis, ribose-5P => PRPP (M00005)
Pentose phosphate pathway, non-oxidative phase, fructose-6P => ribose-5P (M00007)
Proline biosynthesis, glutamate => proline (M00015)
Methionine biosynthesis, aspartate => homoserine => methionine (M00017)
Threonine biosynthesis, aspartate => homoserine => threonine (M00018)
Isoleucine biosynthesis, threonine => 2-oxobutanoate => isoleucine (M00570)
Pentose phosphate pathway, archaea, fructose-6P => ribose-5P (M00580)
Leucine biosynthesis, 2-oxoisovalerate => 2-oxoisocaproate (M00432)
Arginine biosynthesis, ornithine => arginine (M00844)
